A KEGG organism pathway
Organism: Bacillus anthracis A0248 (Prokaryotes > Bacteria > Bacilli > Bacillus)
Genes are placed on KEGG's reference pathway by orthology. The organism may not use every step.

## Reactions
* Malonyl-CoA + Acyl-carrier protein => Malonyl-[acyl-carrier protein]. Malonyl-CoA + Acyl-carrier protein <=> CoA + Malonyl-[acyl-carrier protein] (R01626, EC 2.3.1.39). Catalysed by [acyl-carrier-protein] S-malonyltransferase: fabD (BAA_4014).
* Apo-[acyl-carrier protein] => Acyl-carrier protein. CoA + Apo-[acyl-carrier protein] <=> Adenosine 3',5'-bisphosphate + Acyl-carrier protein (R01625, EC 2.7.8.7). Catalysed by holo-[acyl-carrier protein] synthase: acpS (BAA_0277).

## Other genes on the map
* acpP (BAA_4012): acyl carrier protein [K02078]

## Compounds on the reference map, across all species
Acetyl-CoA; D-Glucose; Malonyl-CoA; Acyl-carrier protein; alpha,alpha-Trehalose; Malonyl-[acyl-carrier protein]; Long-chain acyl-CoA; Apo-[acyl-carrier protein]; Long-chain acyl-[acyl-carrier protein]; Very-long-chain acyl-CoA; Glucose monomycolate; Very-long-chain alpha-carboxyacyl-CoA; Long-chain 3-oxoacyl-[acyl-carrier protein]; Long-chain (3R)-3-hydroxyacyl-[acyl-carrier protein]; Long-chain trans-2-enoyl-[acyl-carrier protein]; Very-long-chain acyl-[acyl-carrier protein]; Very-long-chain 3-oxoacyl-[acyl-carrier protein]; Very-long-chain (3R)-3-hydroxyacyl-[acyl-carrier protein]; Very-long-chain trans-2-enoyl-[acyl-carrier protein]; Ultra-long-chain mono-unsaturated acyl-[acyl-carrier protein]; Ultra-long-chain mono-unsaturated 3-oxo-fatty acyl-[acyl-carrier protein]; Ultra-long-chain mono-unsaturated (3R)-3-hydroxyacyl-[acyl-carrier protein]; Ultra-long-chain mono-unsaturated trans-2-enoyl-[acyl-carrier protein]; Ultra-long-chain di-unsaturated acyl-[acyl-carrier protein]; Ultra-long-chain di-unsaturated 3-oxo-fatty acyl-[acyl-carrier protein]; Ultra-long-chain di-unsaturated (3R)-3-hydroxyacyl-[acyl-carrier protein]; Ultra-long-chain di-unsaturated trans-2-enoyl-[acyl-carrier protein]; Meromycolic acid; Meromycoloyl-[acp Pks13]; Trehalose mycolic-beta-ketoester; Trehalose monomycolate; Trehalose dimycolate; Mycolic acid; mAGP

This pathway is Mycolic acid biosynthesis - Bacillus anthracis A0248.
KEGG pathway bai00074
Class: Metabolism > Lipid metabolism

Mycolic acids are alpha-alkyl, beta-hydroxy long-chain fatty acids, which are essential components of the cell walls of mycobacteria and related bacteria such as Nocardia and Rhodococcus. The structures of mycolic acids are composed of a meromycolic chain and an alpha-branch. Functional groups and carbon chain lengths vary depending on the genus, species and strain levels of bacteria. Corynebacteria also synthesize mycolic acids, called corynomycolic acids, which are shorter and less modified than mycobacterial mycolic acids. In mycobacteria, the biosynthetic pathway starts with de novo synthesis and elongation of fatty acids by FAS I and FAS II, respectively. FAS II products undergo further elongation, desaturation and modification to produce meromycolic acids, while carboxylation of very-long-chain acyl-CoA further elongated by FAS I yields carboxyacyl-CoA (alpha-branch). Mycolic beta-ketoester formed by condensation of the activated meromycolic chain and the carboxylated acyl chain, upon reduction, leads to the mature mycolate, TMM (trehalose monomycolate). Mycolyltransferase (Ag85) then catalyzes the transfer of a mycolate from TMM to the cell wall arabinogalactan and to other TMMs to form mAGP and TDM (trehalose dimycolate), respectively.

## Related pathways
* Fatty acid biosynthesis; Starch and sucrose metabolism
